Path2Models BMID000000142389: Glycerophospholipid metabolism
Organism: Arthrospira platensis (strain NIES-39 / IAM M-135)
12 reactions and 11 genes.
The model assigns no subsystems; reactions are grouped by the KEGG pathway of their KEGG reaction, so a group may be only a fragment of its pathway. Arrows are two-way because the pipeline did not curate directions.

1. sn-Glycero-3-phosphoethanolamine glycerophosphohydrolase (MNXR2803_i), EC 3.1.4.2, 3.1.4.46
   H2O + sn-glycero-3-phosphoethanolamine zwitterion <-> H(+) + ethanolamine + sn-glycerol 3-phosphate(2-)  (intracellular)
   Genes: NIES39_Q01440

2. acyl-CoA:sn-glycerol-3-phosphate 1-O-acyltransferase (MNXR6027_i), EC 2.3.1.15
   CoA + 1-acyl-sn-glycerol 3-phosphate <-> acyl-CoA + sn-glycerol 3-phosphate(2-)  (intracellular)
   Genes: NIES39_K03280 or NIES39_N01180

3. acyl-CoA:1-acyl-sn-glycerol-3-phosphate 2-O-acyltransferase (MNXR7806_i), EC 2.3.1.51
   a 1,2-diacylglycerol-3-phosphate + CoA <-> 1-acyl-sn-glycerol 3-phosphate + acyl-CoA  (intracellular)
   Genes: NIES39_R00770

4. sn-Glycerol-3-phosphate:NAD+ 2-oxidoreductase (MNXR2438_i), EC 1.1.1.261, 1.1.1.8, 1.1.1.94
   H(+) + NADH(2-) + glycerone phosphate <-> sn-glycerol 3-phosphate(2-) + NAD(+)  (intracellular)
   Genes: NIES39_M02140

5. sn-Glycerol-3-phosphate:NADP+ 2-oxidoreductase (MNXR2439_i), EC 1.1.1.261, 1.1.1.94
   H(+) + NADPH + glycerone phosphate <-> NADP(+) + sn-glycerol 3-phosphate(2-)  (intracellular)
   Genes: NIES39_M02140

6. sn-Glycerol-3-phosphate:(acceptor) 2-oxidoreductase (MNXR55514_i), EC 1.1.5.3, 1.1.99.5
   H(+) + sn-glycerol 3-phosphate(2-) + FAD <-> H(+) + FADH2 + glycerone phosphate  (intracellular)
   Genes: NIES39_E01840 or NIES39_M02130

7. sn-Glycero-3-phosphocholine glycerophosphohydrolase (MNXR2802_i), EC 3.1.4.2, 3.1.4.46
   H2O + L-alpha-glycerophosphocholine <-> H(+) + sn-glycerol 3-phosphate(2-) + choline  (intracellular)
   Genes: NIES39_Q01440

8. CDP-diacylglycerol:sn-glycerol-3-phosphate 3-phosphatidyltransferase (MNXR1099_i), EC 2.7.8.5
   H(+) + CMP + 3-(3-sn-phosphatidyl)-sn-glycerol 1-phosphate <-> a CDP-diacylglycerol + sn-glycerol 3-phosphate(2-)  (intracellular)
   Genes: NIES39_A05310 or NIES39_J01520

9. CTP:phosphatidate cytidyltransferase (MNXR5890_i), EC 2.7.7.41
   H(+) + diphosphate(3-) + a CDP-diacylglycerol <-> H(+) + a 1,2-diacylglycerol-3-phosphate + CTP(3-)  (intracellular)
   Genes: NIES39_A04290

10. ATP:1,2-diacylglycerol 3-phosphotransferase (MNXR1417_i), EC 2.7.1.107
   H(+) + a 1,2-diacylglycerol-3-phosphate + ADP <-> ATP + 1,2-diacyl-sn-glycerol  (intracellular)
   Genes: NIES39_D04410

11. 1,2-diacyl-sn-glycerol 3-phosphate phosphohydrolase (MNXR4097_i), EC 3.1.3.4, 3.1.3.81
   1,2-diacyl-sn-glycerol + phosphate <-> a 1,2-diacylglycerol-3-phosphate + H2O  (intracellular)
   Genes: NIES39_D04410

12. CTP:1,2-diacyl-sn-glycerol 3-phosphotransferase (MNXR61271_i), EC 2.7.1.174
   H(+) + a 1,2-diacylglycerol-3-phosphate + CDP <-> 1,2-diacyl-sn-glycerol + CTP(3-)  (intracellular)
   Genes: NIES39_D04410

Genes: NIES39_R00770, NIES39_K03280, NIES39_N01180, NIES39_D04410, NIES39_Q01440, NIES39_M02140, NIES39_E01840, NIES39_M02130, NIES39_A04290, NIES39_A05310, NIES39_J01520